# Nucleotide metabolism - Flavobacterium sp. CLA17
KEGG pathway flav01232
Organism: Flavobacterium sp. CLA17 (Prokaryotes > Bacteria > Bacteroidota > Flavobacterium)
Genes are placed on KEGG's reference pathway by orthology. The organism may not use every step.
Only part of this genome's gene assignments is listed here.
Class: Pathway map

[Guanine ribonucleotide biosynthesis, IMP => GDP,GTP (module M00050, partly present)]
1) IMP => Xanthosine 5'-phosphate. IMP + NAD+ + H2O <=> Xanthosine 5'-phosphate + NADH + H+ (R01130, EC 1.1.1.205). Catalysed by IMP dehydrogenase: guaB (HAV12_017735).
2) Xanthosine 5'-phosphate => GMP. ATP + Xanthosine 5'-phosphate + Ammonia <=> AMP + Diphosphate + GMP (R01230, EC 6.3.5.2). Catalysed by GMP synthase (glutamine-hydrolysing): guaA (HAV12_017015). Alternatively: ATP + Xanthosine 5'-phosphate + L-Glutamine + H2O <=> AMP + Diphosphate + GMP + L-Glutamate (R01231, EC 6.3.5.2). Catalysed by GMP synthase (glutamine-hydrolysing): guaA.
3) GMP <=> GDP. ATP + GMP <=> ADP + GDP (R00332, EC 2.7.4.8). Catalysed by guanylate kinase: gmk (HAV12_002075).
4) GDP <=> GTP. Reaction R00330.

[Further reactions]
- dUTP => dUMP. dUTP + H2O <=> dUMP + Diphosphate (R02100, EC 3.6.1.23). Catalysed by dUTP diphosphatase: dut (HAV12_000700).
- IMP => Inosine. IMP + H2O <=> Inosine + Orthophosphate (R01126, EC 3.1.3.5). Catalysed by 5'/3'-nucleotidase: surE (HAV12_021790).
- AMP => Adenosine. AMP + H2O <=> Adenosine + Orthophosphate (R00183, EC 3.1.3.5). Catalysed by 5'/3'-nucleotidase: surE.
- Adenosine => Inosine. Adenosine + H2O <=> Inosine + Ammonia (R01560, EC 3.5.4.4). Catalysed by adenosine deaminase: HAV12_015630.
- N6-(1,2-Dicarboxyethyl)-AMP => AMP. N6-(1,2-Dicarboxyethyl)-AMP <=> Fumarate + AMP (R01083, EC 4.3.2.2). Catalysed by adenylosuccinate lyase: purB (HAV12_005960).
- GMP => Guanosine. GMP + H2O <=> Guanosine + Orthophosphate (R01227, EC 3.1.3.5). Catalysed by 5'/3'-nucleotidase: surE.
- Hypoxanthine => IMP. IMP + Diphosphate <=> Hypoxanthine + 5-Phospho-alpha-D-ribose 1-diphosphate (R01132, EC 2.4.2.8). Catalysed by hypoxanthine phosphoribosyltransferase: hpt (HAV12_003800).
- dGTP => Deoxyguanosine. dGTP + H2O <=> Deoxyguanosine + Triphosphate (R01856, EC 3.1.5.1). Catalysed by dGTPase: HAV12_021330.
- dGMP => Deoxyguanosine. dGMP + H2O <=> Deoxyguanosine + Orthophosphate (R01968, EC 3.1.3.5). Catalysed by 5'/3'-nucleotidase: surE.
- Guanine => GMP. GMP + Diphosphate <=> Guanine + 5-Phospho-alpha-D-ribose 1-diphosphate (R01229, EC 2.4.2.8). Catalysed by hypoxanthine phosphoribosyltransferase: hpt.
- dGMP <=> dGDP. ATP + dGMP <=> ADP + dGDP (R02090, EC 2.7.4.8). Catalysed by guanylate kinase: gmk.
- Uracil => UMP. UMP + Diphosphate <=> Uracil + 5-Phospho-alpha-D-ribose 1-diphosphate (R00966, EC 2.4.2.9). Catalysed by uracil phosphoribosyltransferase: upp (HAV12_000815).
- UMP => Uridine. UMP + H2O <=> Uridine + Orthophosphate (R00963, EC 3.1.3.5). Catalysed by 5'/3'-nucleotidase: surE.
- Uridine => UMP. ATP + Uridine <=> ADP + UMP (R00964, EC 2.7.1.48). Catalysed by uridine kinase: udk (HAV12_005725).
- Uridine => UMP. GTP + Uridine <=> GDP + UMP (R00968, EC 2.7.1.48). Catalysed by uridine kinase: udk.
- CMP => Cytidine. CMP + H2O <=> Cytidine + Orthophosphate (R00511, EC 3.1.3.5). Catalysed by 5'/3'-nucleotidase: surE.
- Cytidine => CMP. ATP + Cytidine <=> ADP + CMP (R00513, EC 2.7.1.48). Catalysed by uridine kinase: udk.
- Cytidine => CMP. GTP + Cytidine <=> GDP + CMP (R00517, EC 2.7.1.48). Catalysed by uridine kinase: udk.
- Cytidine => Uridine. Cytidine + H2O <=> Uridine + Ammonia (R01878, EC 3.5.4.5). Catalysed by cytidine deaminase: cdd (HAV12_021190).
- dUMP => Deoxyuridine. dUMP + H2O <=> Deoxyuridine + Orthophosphate (R02102, EC 3.1.3.5). Catalysed by 5'/3'-nucleotidase: surE.
- dCMP => Deoxycytidine. dCMP + H2O <=> Deoxycytidine + Orthophosphate (R01664, EC 3.1.3.5). Catalysed by 5'/3'-nucleotidase: surE.
- Deoxycytidine => Deoxyuridine. Deoxycytidine + H2O <=> Deoxyuridine + Ammonia (R02485, EC 3.5.4.5). Catalysed by cytidine deaminase: cdd.
- dTMP => Thymidine. dTMP + H2O <=> Thymidine + Orthophosphate (R01569, EC 3.1.3.5). Catalysed by 5'/3'-nucleotidase: surE.
- dTTP => dTMP. dTTP + H2O <=> dTMP + Diphosphate (R11323, EC 3.6.1.-). Catalysed by nucleoside triphosphate pyrophosphatase: maf (HAV12_011690).
- Xanthine => Xanthosine 5'-phosphate. Xanthosine 5'-phosphate + Diphosphate <=> Xanthine + 5-Phospho-alpha-D-ribose 1-diphosphate (R02142, EC 2.4.2.8). Catalysed by hypoxanthine phosphoribosyltransferase: hpt.
- Xanthosine 5'-phosphate => Xanthosine. Xanthosine 5'-phosphate + H2O <=> Xanthosine + Orthophosphate (R02719, EC 3.1.3.5). Catalysed by 5'/3'-nucleotidase: surE.
- UTP => UMP. UTP + H2O <=> UMP + Diphosphate (R00662, EC 3.6.1.-). Catalysed by nucleoside triphosphate pyrophosphatase: maf.
- CTP => CMP. CTP + H2O <=> CMP + Diphosphate (R00515, EC 3.6.1.-). Catalysed by nucleoside triphosphate pyrophosphatase: maf.
- 2'-Deoxyinosine 5'-phosphate => Deoxyinosine. 2'-Deoxyinosine 5'-phosphate + H2O <=> Deoxyinosine + Orthophosphate (R12958, EC 3.1.3.5). Catalysed by 5'/3'-nucleotidase: surE.
- dAMP => Deoxyadenosine. dAMP + H2O <=> Deoxyadenosine + Orthophosphate (R02088, EC 3.1.3.5). Catalysed by 5'/3'-nucleotidase: surE.
- Deoxyadenosine => Deoxyinosine. Deoxyadenosine + H2O <=> Deoxyinosine + Ammonia (R02556, EC 3.5.4.4). Catalysed by adenosine deaminase: HAV12_015630.

[Modules complete in this genome]
- Adenine ribonucleotide biosynthesis, IMP => ADP,ATP (M00049)
